One subsystem of unknown_taxon_SEED_model (freiburgermsu/CommScores), a genome-scale metabolic model of an organism or community that the file does not name: 28 reactions and 60 genes.
The model file names no subsystems; reactions are grouped by the subsystem or pathway that their identifiers have in BiGG, VMH, KEGG or MetaCyc, so a group may be only a fragment of its pathway.

1. D-arabinitol:NAD 4-oxidoreductase, EC 1.1.1.11
   NAD + D-Lyxitol <=> NADH + H+ + D-Lyxulose  (cytosol)
   Genes: SF1_S9_assembly.RAST.CDS.4292 or SF1_S9_assembly.RAST.CDS.4292_mRNA

2. Xylitol:NAD+ 2-oxidoreductase (D-xylulose-forming), EC 1.1.1.9
   NAD + Xylitol <=> NADH + H+ + D-Lyxulose  (cytosol)
   Genes: SF1_S9_assembly.RAST.CDS.158

3. ATP:D-xylulose 5-phosphotransferase, EC 2.7.1.17
   ATP + D-Lyxulose => ADP + H+ + D-Xylulose5-phosphate  (cytosol)
   Genes: SF1_S9_assembly.RAST.CDS.4223 or SF1_S9_assembly.RAST.CDS.4223_mRNA or SF1_S9_assembly.RAST.CDS.4293 or SF1_S9_assembly.RAST.CDS.4293_mRNA

4. L-ribulose-5-phosphate 4-epimerase, EC 5.1.3.4
   L-ribulose-5-phosphate <=> D-Xylulose5-phosphate  (cytosol)
   Genes: SF1_S9_assembly.RAST.CDS.152 or SF1_S9_assembly.RAST.CDS.152_mRNA or SF1_S9_assembly.RAST.CDS.1699 or SF1_S9_assembly.RAST.CDS.1699_mRNA or SF1_S9_assembly.RAST.CDS.4310 or SF1_S9_assembly.RAST.CDS.4310_mRNA

5. D xylose aldose ketose isomerase, EC 5.3.1.5
   Xylose <=> D-Lyxulose  (cytosol)
   Genes: SF1_S9_assembly.RAST.CDS.4222

6. L Arabinose aldose ketose isomerase, EC 5.3.1.4
   L-Arabinose <=> L-Ribulose  (cytosol)
   Genes: SF1_S9_assembly.RAST.CDS.781 or SF1_S9_assembly.RAST.CDS.781_mRNA

7. ATP:L-ribulose 5-phosphotransferase, EC 2.7.1.16
   ATP + L-Ribulose => ADP + H+ + L-ribulose-5-phosphate  (cytosol)
   Genes: SF1_S9_assembly.RAST.CDS.780 or SF1_S9_assembly.RAST.CDS.780_mRNA

8. L-ribulose-5-phosphate 3-epimerase, EC 5.-.-.-, 5.1.3.1, 5.1.3.22
   L-ribulose-5-phosphate <=> L-Xylulose 5-phosphate  (cytosol)
   Genes: (SF1_S9_assembly.RAST.CDS.153 or SF1_S9_assembly.RAST.CDS.153_mRNA) or (SF1_S9_assembly.RAST.CDS.4309 or SF1_S9_assembly.RAST.CDS.4309_mRNA)

9. UTP:alpha-D-glucose-1-phosphate uridylyltransferase, EC 2.7.7.9
   UTP + Glucose-1-phosphate => PPi + UDP-glucose  (cytosol)
   Genes: SF1_S9_assembly.RAST.CDS.161 or SF1_S9_assembly.RAST.CDS.161_mRNA or SF1_S9_assembly.RAST.CDS.162 or SF1_S9_assembly.RAST.CDS.162_mRNA

10. UDP glucose NAD plus 6 oxidoreductase, EC 1.1.1.22
   H2O + 2 NAD + UDP-glucose <=> 2 NADH + 3 H+ + UDPglucuronate  (cytosol)
   Genes: SF1_S9_assembly.RAST.CDS.1816 or SF1_S9_assembly.RAST.CDS.1816_mRNA

11. 3-Dehydro-L-gulonate:NADP+ 2-oxidoreductase, EC 1.1.1.130
   NADP + 3-Dehydro-L-gulonate <=> NADPH + H+ + 2,3-Dioxo-L-gulonate  (cytosol)
   Genes: SF1_S9_assembly.RAST.CDS.4303 or SF1_S9_assembly.RAST.CDS.4303_mRNA

12. 3-Dehydro-L-gulonate:NAD+ 2-oxidoreductase, EC 1.1.1.130
   NAD + 3-Dehydro-L-gulonate <=> NADH + H+ + 2,3-Dioxo-L-gulonate  (cytosol)
   Genes: SF1_S9_assembly.RAST.CDS.4303 or SF1_S9_assembly.RAST.CDS.4303_mRNA

13. ATP:3-dehydro-L-gulonate 6-phosphotransferase, EC 2.7.1.53
   ATP + 3-Dehydro-L-gulonate => ADP + H+ + 3-keto-L-gulonate-6-phosphate  (cytosol)
   Genes: SF1_S9_assembly.RAST.CDS.4307 or SF1_S9_assembly.RAST.CDS.4307_mRNA

14. 3-dehydro-L-gulonate-6-phosphate carboxy-lyase, EC 4.1.1.85
   H+ + 3-keto-L-gulonate-6-phosphate => CO2 + L-Xylulose 5-phosphate  (cytosol)
   Genes: SF1_S9_assembly.RAST.CDS.4308 or SF1_S9_assembly.RAST.CDS.4308_mRNA

15. D Galacturonate aldose ketose isomerase, EC 5.3.1.12
   D-Galacturonate <=> D-Tagaturonate  (cytosol)
   Genes: SF1_S9_assembly.RAST.CDS.5413 or SF1_S9_assembly.RAST.CDS.5413_mRNA

16. D-Altronate:NAD+ 3-oxidoreductase, EC 1.1.1.58
   NAD + D-Altronate <=> NADH + H+ + D-Tagaturonate  (cytosol)
   Genes: SF1_S9_assembly.RAST.CDS.14 or SF1_S9_assembly.RAST.CDS.14_mRNA

17. D-Galacturonate aldose-ketose-isomerase, EC 5.3.1.12
   galacturonate <=> D-Tagaturonate  (cytosol)
   Genes: SF1_S9_assembly.RAST.CDS.5413 or SF1_S9_assembly.RAST.CDS.5413_mRNA

18. 2,5-dioxopentanoate:NADP+ 5-oxidoreductase, EC 1.2.1.26, 1.2.1.3
   H2O + NADP + 2,5-Dioxopentanoate => NADPH + 2-Oxoglutarate + 2 H+  (cytosol)
   Genes: SF1_S9_assembly.RAST.CDS.672 or SF1_S9_assembly.RAST.CDS.672_mRNA

19. ATP L xylulose 1 phosphotransferase, EC 2.7.1.5
   ATP + L-Lyxulose => ADP + H+ + L-Xylulose 1-phosphate  (cytosol)
   Genes: SF1_S9_assembly.RAST.CDS.3184 or SF1_S9_assembly.RAST.CDS.3184_mRNA

20. D altronate hydro lyase 2 dehydro 3 deoxy D gluconate forming, EC 4.2.1.7
   D-Altronate => H2O + 2-keto-3-deoxygluconate  (cytosol)
   Genes: SF1_S9_assembly.RAST.CDS.5414 or SF1_S9_assembly.RAST.CDS.5414_mRNA

21. 2-Dehydro-3-deoxy-D-gluconate:NAD+ 5-oxidoreductase, EC 1.1.1.125, 1.1.1.127
   NAD + 2-keto-3-deoxygluconate <=> NADH + H+ + 2,5-Diketo-3-deoxy-D-gluconate  (cytosol)
   Genes: SF1_S9_assembly.RAST.CDS.1716 or SF1_S9_assembly.RAST.CDS.2064 or SF1_S9_assembly.RAST.CDS.969

22. ATP:L-xylulose 5-phosphotransferase, EC 2.7.1.53
   ATP + L-Lyxulose => ADP + H+ + L-Xylulose 5-phosphate  (cytosol)
   Genes: SF1_S9_assembly.RAST.CDS.4307 or SF1_S9_assembly.RAST.CDS.4307_mRNA

23. D-Mannonate:NAD+ 5-oxidoreductase, EC 1.1.1.57
   NAD + D-Mannonate <=> NADH + H+ + D-Fructuronate  (cytosol)
   Genes: SF1_S9_assembly.RAST.CDS.1385 or SF1_S9_assembly.RAST.CDS.1385_mRNA or SF1_S9_assembly.RAST.CDS.2509 or SF1_S9_assembly.RAST.CDS.2509_mRNA

24. D glucuronate aldose ketose isomerase, EC 5.3.1.12
   Glucuronate <=> D-Fructuronate  (cytosol)
   Genes: SF1_S9_assembly.RAST.CDS.5413 or SF1_S9_assembly.RAST.CDS.5413_mRNA

25. D-mannonate hydro-lyase, EC 4.2.1.8
   D-Mannonate => H2O + 2-keto-3-deoxygluconate  (cytosol)
   Genes: SF1_S9_assembly.RAST.CDS.1386 or SF1_S9_assembly.RAST.CDS.1386_mRNA or SF1_S9_assembly.RAST.CDS.2512 or SF1_S9_assembly.RAST.CDS.2512_mRNA

26. Ribitol:NAD+ 2-oxidoreductase, EC 1.1.1.56
   NAD + Ribitol <=> NADH + H+ + D-Ribulose  (cytosol)
   Genes: SF1_S9_assembly.RAST.CDS.612 or SF1_S9_assembly.RAST.CDS.612_mRNA

27. ATP:D-ribulose 5-phosphotransferase, EC 2.7.1.16, 2.7.1.47
   ATP + D-Ribulose => ADP + H+ + D-Ribulose5-phosphate  (cytosol)
   Genes: (SF1_S9_assembly.RAST.CDS.780 or SF1_S9_assembly.RAST.CDS.780_mRNA) or (SF1_S9_assembly.RAST.CDS.613 or SF1_S9_assembly.RAST.CDS.613_mRNA)

28. L lyxose aldose ketose isomerase, EC 5.3.1.-
   L-Lyxulose <=> L-Lyxose  (cytosol)
   Genes: SF1_S9_assembly.RAST.CDS.3185

Genes: SF1_S9_assembly.RAST.CDS.4292, SF1_S9_assembly.RAST.CDS.4292_mRNA, SF1_S9_assembly.RAST.CDS.158, SF1_S9_assembly.RAST.CDS.1816, SF1_S9_assembly.RAST.CDS.1816_mRNA, SF1_S9_assembly.RAST.CDS.4223, SF1_S9_assembly.RAST.CDS.4223_mRNA, SF1_S9_assembly.RAST.CDS.4293, SF1_S9_assembly.RAST.CDS.4293_mRNA, SF1_S9_assembly.RAST.CDS.152, SF1_S9_assembly.RAST.CDS.152_mRNA, SF1_S9_assembly.RAST.CDS.1699, SF1_S9_assembly.RAST.CDS.1699_mRNA, SF1_S9_assembly.RAST.CDS.4310, SF1_S9_assembly.RAST.CDS.4310_mRNA, SF1_S9_assembly.RAST.CDS.780, SF1_S9_assembly.RAST.CDS.780_mRNA, SF1_S9_assembly.RAST.CDS.613, SF1_S9_assembly.RAST.CDS.613_mRNA, SF1_S9_assembly.RAST.CDS.781, SF1_S9_assembly.RAST.CDS.781_mRNA, SF1_S9_assembly.RAST.CDS.4222, SF1_S9_assembly.RAST.CDS.161, SF1_S9_assembly.RAST.CDS.161_mRNA, SF1_S9_assembly.RAST.CDS.162, SF1_S9_assembly.RAST.CDS.162_mRNA, SF1_S9_assembly.RAST.CDS.4308, SF1_S9_assembly.RAST.CDS.4308_mRNA, SF1_S9_assembly.RAST.CDS.4303, SF1_S9_assembly.RAST.CDS.4303_mRNA, SF1_S9_assembly.RAST.CDS.1716, SF1_S9_assembly.RAST.CDS.2064, SF1_S9_assembly.RAST.CDS.969, SF1_S9_assembly.RAST.CDS.4307, SF1_S9_assembly.RAST.CDS.4307_mRNA, SF1_S9_assembly.RAST.CDS.5413, SF1_S9_assembly.RAST.CDS.5413_mRNA, SF1_S9_assembly.RAST.CDS.14, SF1_S9_assembly.RAST.CDS.14_mRNA, SF1_S9_assembly.RAST.CDS.672, SF1_S9_assembly.RAST.CDS.672_mRNA, SF1_S9_assembly.RAST.CDS.3184, SF1_S9_assembly.RAST.CDS.3184_mRNA, SF1_S9_assembly.RAST.CDS.153, SF1_S9_assembly.RAST.CDS.153_mRNA, SF1_S9_assembly.RAST.CDS.4309, SF1_S9_assembly.RAST.CDS.4309_mRNA, SF1_S9_assembly.RAST.CDS.5414, SF1_S9_assembly.RAST.CDS.5414_mRNA, SF1_S9_assembly.RAST.CDS.1385, SF1_S9_assembly.RAST.CDS.1385_mRNA, SF1_S9_assembly.RAST.CDS.2509, SF1_S9_assembly.RAST.CDS.2509_mRNA, SF1_S9_assembly.RAST.CDS.1386, SF1_S9_assembly.RAST.CDS.1386_mRNA, SF1_S9_assembly.RAST.CDS.2512, SF1_S9_assembly.RAST.CDS.2512_mRNA, SF1_S9_assembly.RAST.CDS.612, SF1_S9_assembly.RAST.CDS.612_mRNA, SF1_S9_assembly.RAST.CDS.3185

Subsystem: Pentose and glucuronate interconversions